Generated by homology with MetaCyc database (JunGeng/Microbiota-D3): UDP-N-acetyl-D-glucosamine biosynthesis II
Organism: Streptococcus thermophilus JIM 8232
4 reactions and 4 genes.

- ATP + D-Glucose → ADP + D-glucose-6-phosphate + H+ in the system. glucokinase;alpha-D-glucopyranose 6-kinase;ATP:D-glucose 6-phosphotransferase;hexokinase (EC 2.7.1.1, 2.7.1.2), encoded by H0506_RS03635 [WP_011225772.1]. Rhea 17825; KEGG R01786, R00299.
- D-glucose-6-phosphate ⇌ beta-D-fructofuranose 6-phosphate in the system. phosphohexose isomerase;phosphoglucose isomerase;glucose-6-phosphate isomerase;Glucose-6-phosphate isomerase;glucose 6-phosphate isomerase (EC 5.3.1.9), encoded by WP_014621107.1. Rhea 11819; KEGG R00771.
- beta-D-fructofuranose 6-phosphate + L-glutamine ⇌ D-Glucosamine phosphate + L-glutamate in the system. glutamine:fructose-6-phosphate amidotransferase;D-glucosamine-6-phosphate synthase;glutaminemdashfructose-6-phosphate transaminase;glucosamine:fructose-6-phosphate aminotransferase;L-glutaminemdashD-fructose-6-phosphate aminotransferase;glucosamine-fructose-6-phosphate aminotransferase (EC 2.6.1.16), encoded by WP_014621492.1. Rhea 13237; KEGG R00768.
- N-acetyl-alpha-D-glucosamine 1-phosphate + H+ + UTP → diphosphate + UDP-N-acetyl-alpha-D-glucosamine in the system. UDP-N-acetylglucosamine pyrophosphorylase;N-acetylglucosamine-1-phosphate uridylyltransferase;N-acetylglucosamine-1-phosphate uridyltransferase;UDP-N-acetylglucosamine diphosphorylase (EC 2.7.7.23), encoded by WP_011680891.1. Rhea 13510; KEGG R00416.

Genes: WP_014621492.1, H0506_RS03635, WP_014621107.1, WP_011680891.1